filtered-Reactions.tbl (DriesClose/Validation-PaRMMoSaHN): ppGpp biosynthesis
Organism: an organism or community that the file does not name
15 reactions and 3 genes.

1. ATP:2'-deoxy-5-hydroxymethylcytidine-5'-diphosphate phosphotransferase (rxn00107_c0), EC 2.7.4.6
   ATP + 2'-Deoxy-5-hydroxymethylcytidine-5'-diphosphate <=> ADP + 2'-Deoxy-5-hydroxymethylcytidine-5'-triphosphate  (cytosol)
   Genes: BCPNCO_15880

2. ATP:UDP phosphotransferase (rxn00117_c0), EC 2.7.4.6
   ATP + UDP <=> ADP + UTP  (cytosol)
   Genes: BCPNCO_15880

3. ATP:GDP phosphotransferase (rxn00237_c0), EC 2.7.4.6
   ATP + GDP <=> ADP + GTP  (cytosol)
   Genes: BCPNCO_15880

4. ATP:nucleoside-diphosphate phosphotransferase (rxn00238_c0), EC 2.7.4.6
   ATP + NDP <=> ADP + NTP  (cytosol)
   Genes: BCPNCO_15880

5. ATP:GTP 3'-diphosphotransferase (rxn00303_c0), EC 2.7.6.5
   ATP + GTP => 2 H+ + AMP + Guanosine 5'-triphosphate,3'-diphosphate  (cytosol)
   Genes: BCPNCO_03445 or BCPNCO_11635

6. ATP:CDP phosphotransferase (rxn00409_c0), EC 2.7.4.6
   ATP + CDP <=> ADP + CTP  (cytosol)
   Genes: BCPNCO_15880

7. ATP:IDP phosphotransferase (rxn00515_c0), EC 2.7.4.6
   ATP + IDP <=> ADP + ITP  (cytosol)
   Genes: BCPNCO_15880

8. ATP:dADP phosphotransferase (rxn00839_c0), EC 2.7.4.6
   ATP + dADP <=> ADP + dATP  (cytosol)
   Genes: BCPNCO_15880

9. ATP:dGDP phosphotransferase (rxn01353_c0), EC 2.7.4.6
   ATP + dGDP <=> ADP + dGTP  (cytosol)
   Genes: BCPNCO_15880

10. ATP:dTDP phosphotransferase (rxn01512_c0), EC 2.7.4.6
   ATP + dTDP <=> ADP + TTP  (cytosol)
   Genes: BCPNCO_15880

11. ATP:dCDP phosphotransferase (rxn01673_c0), EC 2.7.4.6
   ATP + dCDP <=> ADP + dCTP  (cytosol)
   Genes: BCPNCO_15880

12. ATP:dUDP phosphotransferase (rxn01678_c0), EC 2.7.4.6
   ATP + dUDP <=> ADP + dUTP  (cytosol)
   Genes: BCPNCO_15880

13. ATP:dIDP phosphotransferase (rxn02517_c0), EC 2.7.4.6
   ATP + dIDP <=> ADP + dITP  (cytosol)
   Genes: BCPNCO_15880

14. GDP diphosphokinase (rxn08598_c0), EC 2.7.6.5
   ATP + GDP => 2 H+ + AMP + Guanosine 3',5'-bis(diphosphate)  (cytosol)
   Genes: BCPNCO_03445 or BCPNCO_11635

15. guanosine-3',5'-bis(diphosphate) 3'-diphosphohydrolase (rxn00242_c0), EC 3.1.7.2
   H2O + Guanosine 3',5'-bis(diphosphate) => PPi + GDP  (cytosol)
   Genes: BCPNCO_11635

Genes: BCPNCO_15880, BCPNCO_11635, BCPNCO_03445